Pantothenate and coa biosynthesis in Saccharomyces cerevisiae S288C
Subsystem of Model Exported from COBRA Toolbox (hongzhonglu/yeast_GEM_multi_omics_analysis), a genome-scale metabolic model of Saccharomyces cerevisiae S288C. It holds 10 reactions and 10 genes.

reaction | equation | compartment | EC | gene rule | PMID
2-dehydropantoate 2-reductase | 2-dehydropantoate + H+ + NADPH → (R)-pantoate + NADP(+) | cytoplasm | - | PAN5 [YHR063C] | -
pantothenate synthase | (R)-pantoate + ATP + beta-alanine → (R)-pantothenate + AMP + diphosphate + H+ | cytoplasm | - | PAN6 [YIL145C] | -
pantothenate kinase | (R)-pantothenate + ATP → (R)-4'-phosphopantothenic acid + ADP + H+ | cytoplasm | - | CAB1 [YDR531W] | -
phosphopantothenate-cysteine ligase | (R)-4'-phosphopantothenic acid + CTP + L-cysteine → CMP + diphosphate + H+ + N-[(R)-4-phosphonopantothenoyl]-L-cysteine | cytoplasm | - | CAB2 [YIL083C] | -
phosphopantothenoylcysteine decarboxylase | H+ + N-[(R)-4-phosphonopantothenoyl]-L-cysteine → CO2 + pantetheine 4'-phosphate | cytoplasm | - | CAB3 [YKL088W] and SIS2 [YKR072C] and VHS3 [YOR054C] | -
pantetheine-phosphate adenylyltransferase | ATP + H+ + pantetheine 4'-phosphate → 3'-dephospho-CoA + diphosphate | cytoplasm | - | CAB4 [YGR277C] | -
dephospho-CoA kinase | 3'-dephospho-CoA + ATP → ADP + CoA + H+ | cytoplasm | - | CAB5 [YDR196C] | -
3-methyl-2-oxobutanoate hydroxymethyltransferase | 3-methyl-2-oxobutanoate + 5,10-methylenetetrahydrofolate + H2O → 2-dehydropantoate + THF | cytoplasm | - | ECM31 [YBR176W] | -
panthetheine-phosphate adenylyltransferase | ATP + H+ + pantetheine 4'-phosphate → 3'-dephospho-CoA + diphosphate | cytoplasm | - | - | -
dephospho-CoA kinase | 3'-dephospho-CoA + ATP → ADP + CoA + H+ | cytoplasm | - | CAB5 [YDR196C] | -

Genes: PAN5, ECM31, CAB5, CAB4, CAB1, PAN6, CAB2, CAB3, SIS2, VHS3